One subsystem of Gut microbiome atlas model msp_0378, a genome-scale metabolic model of [Eubacterium] sp. CAG:156 (metagenomic species pangenome msp_0378): 14 reactions.
The model file names no subsystems; reactions are grouped by the subsystem or pathway that their identifiers have in BiGG, VMH, KEGG or MetaCyc, so a group may be only a fragment of its pathway.

1. alpha-D-Glucose:NADP+ 1-oxidoreductase, EC 1.1.1.21
   NADPH + D-Glucose + H+ → NADP + Sorbitol  (cytosol)

2. D-Glucitol:NAD+ 2-oxidoreductase, EC 1.1.1.14, 1.1.1.15
   NAD + Sorbitol ⇌ NADH + H+ + D-Fructose  (cytosol)

3. Protein-N(pai)-phosphohistidine:sugar N(pai)-phosphotransferase, EC 2.7.1.69
   H+ + D-Fructose + Protein N-pros-phosphohistidine → D-fructose-1-phosphate + Protein histidine  (cytosol)

4. ATP:D-fructose-1-phosphate 6-phosphotransferase, EC 2.7.1.56
   ATP + D-fructose-1-phosphate → ADP + D-fructose-1,6-bisphosphate  (cytosol)

5. D-Fructose 1-phosphate D-glyceraldehyde-3-phosphate-lyase, EC 4.1.2.13
   D-fructose-1-phosphate → Glycerone-phosphate + D-Glyceraldehyde  (cytosol)

6. L-Fuculose-1-phosphate lactaldehyde-lyase, EC 4.1.2.17
   L-Fuculose1-phosphate ⇌ Glycerone-phosphate + L-Lactaldehyde  (cytosol)

7. L-Rhamnulose-1-phosphate lactaldehyde-lyase, EC 4.1.2.19
   L-Rhamnulose 1-phosphate ⇌ Glycerone-phosphate + L-Lactaldehyde  (cytosol)

8. Protein-N(pai)-phosphohistidine:sugar N(pai)-phosphotransferase, EC 2.7.1.69
   H+ + Sorbitol + Protein N-pros-phosphohistidine → Sorbitol 6-phosphate + Protein histidine  (cytosol)

9. L-Rhamnose ketol-isomerase, EC 5.3.1.14
   L-Rhamnose ⇌ L-Rhamnulose  (cytosol)

10. ATP:L-rhamnulose 1-phosphotransferase, EC 2.7.1.5
   ATP + L-Rhamnulose ⇌ ADP + L-Rhamnulose 1-phosphate  (cytosol)

11. ATP:D-allose 6-phosphotransferase, EC 2.7.1.55
   ATP + D-Allose → ADP + D-Allose 6-phosphate  (cytosol)

12. GDP-L-fucose:NADP+ 4-oxidoreductase (3,5-epimerizing), EC 1.1.1.271
   NADPH + H+ + GDP-4-dehydro-D-rhamnose → NADP + GDP-L-fucose  (cytosol)

13. Protein-N(pai)-phosphohistidine:sugar N(pai)-phosphotransferase, EC 2.7.1.69
   H+ + D-Mannose + Protein N-pros-phosphohistidine → D-mannose-6-phosphate + Protein histidine  (cytosol)

14. D-Mannose 6-phosphate 1,6-phosphomutase, EC 5.4.2.8
   D-mannose-6-phosphate ⇌ D-Mannose1-phosphate  (cytosol)

Subsystem: Fructose and mannose metabolism